A KEGG organism pathway
Organism: Breoghania sp. L-A4 (Prokaryotes > Bacteria > Alphaproteobacteria > Breoghania) (part 4 of 8)
Derived from the reference map by orthology, which does not show that the pathway is active here.

## Reaction sequence 48 (genes listed for only part of it)
4. Precorrin 3B <=> Precorrin 4. S-Adenosyl-L-methionine + Precorrin 3B <=> S-Adenosyl-L-homocysteine + Precorrin 4 (R05180, EC 2.1.1.131). Catalysed by cobalt-precorrin 5A hydrolase / cobalt-factor III methyltransferase / precorrin-3B C17-methyltransferase: cobJ.
5. Precorrin 4 <=> Precorrin 5. S-Adenosyl-L-methionine + Precorrin 4 <=> S-Adenosyl-L-homocysteine + Precorrin 5 (R05181, EC 2.1.1.133). Catalysed by precorrin-4/cobalt-precorrin-4 C11-methyltransferase: cobM.
6. Precorrin 5 <=> Precorrin 6X. Reaction R05219. No gene is listed for this step.
7. Precorrin 6X <=> Precorrin 6Y. Reaction R05150. No gene is listed for this step.
8. Precorrin 6Y <=> Precorrin 8X. 2 S-Adenosyl-L-methionine + Precorrin 6Y <=> 2 S-Adenosyl-L-homocysteine + Precorrin 8X + CO2 (R05149, EC 2.1.1.132). Catalysed by precorrin-6B C5,15-methyltransferase / cobalt-precorrin-6B C5,C15-methyltransferase: cbiE.
9. Precorrin 8X <=> Hydrogenobyrinate (R05177, EC 5.4.99.61). Catalysed by precorrin-8X/cobalt-precorrin-8 methylmutase: D1F64_02435.
10. Hydrogenobyrinate <=> Hydrogenobyrinate a,c diamide. Hydrogenobyrinate + 2 L-Glutamine + 2 ATP + 2 H2O <=> Hydrogenobyrinate a,c diamide + 2 Orthophosphate + 2 L-Glutamate + 2 ADP (R05224, EC 6.3.5.9). Catalysed by cobyrinic acid a,c-diamide synthase: D1F64_02540.
11. Hydrogenobyrinate a,c diamide <=> Cob(II)yrinate a,c diamide. Hydrogenobyrinate a,c diamide + Cobalt ion + ATP + H2O <=> Cob(II)yrinate a,c diamide + Orthophosphate + ADP + H+ (R05227, EC 6.6.1.2). Catalysed by cobaltochelatase CobN: cobN (D1F64_13795), D1F64_13800; cobaltochelatase CobS: cobS (D1F64_22725); cobaltochelatase CobT: cobT (D1F64_22715).

## Reaction sequence 49 (genes listed for only part of it)
1. Glycine <=> L-Serine. Reaction R00945 (D1F64_09555), as in step 1 of reaction sequence 19.
2. L-Serine <=> Hydroxypyruvate. L-Serine + Glyoxylate <=> Hydroxypyruvate + Glycine (R00588, EC 2.6.1.45). Catalysed by alanine-glyoxylate transaminase / serine-glyoxylate transaminase / serine-pyruvate transaminase: D1F64_09825, D1F64_17090, D1F64_20230.
3. Hydroxypyruvate <=> D-Glycerate. D-Glycerate + NAD+ <=> Hydroxypyruvate + NADH + H+ (R01388, EC 1.1.1.26, 1.1.1.81). Catalysed by glyoxylate reductase: D1F64_00530; glyoxylate/hydroxypyruvate reductase: D1F64_18635.
4. D-Glycerate <=> 2-Phospho-D-glycerate. D-Glycerate + ATP <=> 2-Phospho-D-glycerate + ADP (R08572, EC 2.7.1.165). Catalysed by glycerate 2-kinase: D1F64_19880.
5. 2-Phospho-D-glycerate <=> Phosphoenolpyruvate. 2-Phospho-D-glycerate <=> Phosphoenolpyruvate + H2O (R00658, EC 4.2.1.11). Catalysed by enolase 1/2/3: D1F64_11535.
6. Phosphoenolpyruvate <=> Oxaloacetate. Reaction R00345. No gene is listed for this step.
7. Oxaloacetate <=> (S)-Malate. Reaction R00342 (mdh), as in step 10 of reaction sequence 3.
8. (S)-Malate <=> L-Malyl-CoA. Reaction R01256. No gene is listed for this step.
9. L-Malyl-CoA <=> Glyoxylate. Reaction R00473 (D1F64_11585), as in step 14 of reaction sequence 36.
10. Glyoxylate <=> Glycine. Reaction R00588 (D1F64_09825, D1F64_17090, D1F64_20230), as in step 2 of reaction sequence 49.

## Reaction sequence 50
1. L-Glutamine <=> Carbamoyl phosphate. 2 ATP + L-Glutamine + HCO3- + H2O <=> 2 ADP + Orthophosphate + L-Glutamate + Carbamoyl phosphate (R00575, EC 6.3.5.5). Catalysed by carbamoyl-phosphate synthase large subunit: D1F64_21245.
2. Carbamoyl phosphate <=> N-Carbamoyl-L-aspartate. Carbamoyl phosphate + L-Aspartate <=> Orthophosphate + N-Carbamoyl-L-aspartate (R01397, EC 2.1.3.2). Catalysed by aspartate carbamoyltransferase catalytic subunit: D1F64_13480.
3. N-Carbamoyl-L-aspartate <=> (S)-Dihydroorotate. (S)-Dihydroorotate + H2O <=> N-Carbamoyl-L-aspartate (R01993, EC 3.5.2.3). Catalysed by dihydroorotase: D1F64_13485, D1F64_18105.
4. (S)-Dihydroorotate <=> Orotate. (S)-Dihydroorotate + Quinone <=> Orotate + Hydroquinone (R01868, EC 1.3.5.2). Catalysed by dihydroorotate dehydrogenase: D1F64_05725. Alternatively: (S)-Dihydroorotate + NAD+ <=> Orotate + H+ + NADH (R01869, EC 1.3.1.14). Catalysed by dihydroorotate dehydrogenase electron transfer subunit: D1F64_18120; dihydroorotate dehydrogenase (NAD+) catalytic subunit: D1F64_18115.
5. Orotate + 5-Phospho-alpha-D-ribose 1-diphosphate <=> Orotidine 5'-phosphate. Orotidine 5'-phosphate + Diphosphate <=> Orotate + 5-Phospho-alpha-D-ribose 1-diphosphate (R01870, EC 2.4.2.10). Catalysed by orotate phosphoribosyltransferase: D1F64_18100.
6. Orotidine 5'-phosphate <=> UMP. Orotidine 5'-phosphate <=> UMP + CO2 (R00965, EC 4.1.1.23). Catalysed by orotidine-5'-phosphate decarboxylase: D1F64_01335.

## Reaction sequence 51 (genes listed for only part of it)
1. Oxaloacetate <=> Phosphoenolpyruvate. ATP + Oxaloacetate <=> ADP + Phosphoenolpyruvate + CO2 (R00341, EC 4.1.1.49). Catalysed by phosphoenolpyruvate carboxykinase (ATP): D1F64_02180.
2. Phosphoenolpyruvate <=> 2-Phospho-D-glycerate. Reaction R00658 (D1F64_11535), as in step 5 of reaction sequence 49.
3. 2-Phospho-D-glycerate <=> 3-Phospho-D-glycerate (R01518, EC 5.4.2.11). Catalysed by 2,3-bisphosphoglycerate-dependent phosphoglycerate mutase: D1F64_01720.
4. 3-Phospho-D-glycerate <=> 3-Phospho-D-glyceroyl phosphate. Reaction R01512 (D1F64_19655), as in step 2 of reaction sequence 35.
5. 3-Phospho-D-glyceroyl phosphate <=> D-Glyceraldehyde 3-phosphate. Reaction R01061 (gap), as in step 3 of reaction sequence 35.
6. D-Glyceraldehyde 3-phosphate <=> Glycerone phosphate. Reaction R01015. No gene is listed for this step.
7. Glycerone phosphate + D-Glyceraldehyde 3-phosphate <=> D-Fructose 1,6-bisphosphate. Reaction R01068 (D1F64_19660, D1F64_20625), as in step 5 of reaction sequence 35.
8. D-Fructose 1,6-bisphosphate <=> D-Fructose 6-phosphate. Reaction R00762 (glpX), as in step 6 of reaction sequence 35.

## Reaction sequence 52 (genes listed for only part of it)
1. Chorismate <=> 4-Hydroxybenzoate. Reaction R01302. No gene is listed for this step.
2. 4-Hydroxybenzoate + all-trans-Polyprenyl diphosphate <=> 4-Hydroxy-3-polyprenylbenzoate. all-trans-Polyprenyl diphosphate + 4-Hydroxybenzoate <=> 4-Hydroxy-3-polyprenylbenzoate + Diphosphate (R05000, EC 2.5.1.39). Catalysed by 4-hydroxybenzoate polyprenyltransferase: D1F64_04630.
3. 4-Hydroxy-3-polyprenylbenzoate <=> 2-Polyprenylphenol. 2-Polyprenylphenol + CO2 <=> 4-Hydroxy-3-polyprenylbenzoate (R04985, EC 4.1.1.98). Catalysed by 4-hydroxy-3-polyprenylbenzoate decarboxylase: D1F64_12655; flavin prenyltransferase: D1F64_12650.
4. 2-Polyprenylphenol <=> 2-Polyprenyl-6-hydroxyphenol. 2-Polyprenylphenol + Prephenate + Acceptor <=> 2-Polyprenyl-6-hydroxyphenol + Phenylpyruvate + CO2 + Reduced acceptor (R13439, EC 1.97.1.15). Catalysed by 2-(all-trans-polyprenyl)phenol 6-hydroxylase (prephenate) UbiU: D1F64_12665; 2-(all-trans-polyprenyl)phenol 6-hydroxylase (prephenate) UbiV: D1F64_12670.
5. 2-Polyprenyl-6-hydroxyphenol <=> 2-Polyprenyl-6-methoxyphenol. 2-Polyprenyl-6-hydroxyphenol + S-Adenosyl-L-methionine <=> 2-Polyprenyl-6-methoxyphenol + S-Adenosyl-L-homocysteine (R08769, EC 2.1.1.222). Catalysed by 2-polyprenyl-6-hydroxyphenyl methylase / 3-demethylubiquinone-9 3-methyltransferase: ubiG (D1F64_20995).
6. 2-Polyprenyl-6-methoxyphenol <=> 2-Methoxy-6-all-trans-polyprenyl-1,4-benzoquinol. 2-Polyprenyl-6-methoxyphenol + Prephenate + Acceptor <=> 2-Methoxy-6-all-trans-polyprenyl-1,4-benzoquinol + Phenylpyruvate + CO2 + Reduced acceptor (R13440, EC 1.97.1.15). Catalysed by 2-(all-trans-polyprenyl)phenol 6-hydroxylase (prephenate) UbiU: D1F64_12665; 2-(all-trans-polyprenyl)phenol 6-hydroxylase (prephenate) UbiV: D1F64_12670.
7. 2-Methoxy-6-all-trans-polyprenyl-1,4-benzoquinol <=> 5-Methoxy-2-methyl-3-(all-trans-polyprenyl)benzene-1,4-diol. S-Adenosyl-L-methionine + 2-Methoxy-6-all-trans-polyprenyl-1,4-benzoquinol <=> S-Adenosyl-L-homocysteine + 5-Methoxy-2-methyl-3-(all-trans-polyprenyl)benzene-1,4-diol (R09737, EC 2.1.1.201). Catalysed by demethylmenaquinone methyltransferase / 2-methoxy-6-polyprenyl-1,4-benzoquinol methylase: ubiE (D1F64_01535).
8. 5-Methoxy-2-methyl-3-(all-trans-polyprenyl)benzene-1,4-diol <=> 3-Demethylubiquinol. 5-Methoxy-2-methyl-3-(all-trans-polyprenyl)benzene-1,4-diol + Prephenate + Acceptor <=> 3-Demethylubiquinol + Phenylpyruvate + CO2 + Reduced acceptor (R13441, EC 1.97.1.15). Catalysed by 2-(all-trans-polyprenyl)phenol 6-hydroxylase (prephenate) UbiU: D1F64_12665; 2-(all-trans-polyprenyl)phenol 6-hydroxylase (prephenate) UbiV: D1F64_12670.
9. 3-Demethylubiquinol <=> Ubiquinol. S-Adenosyl-L-methionine + 3-Demethylubiquinol <=> S-Adenosyl-L-homocysteine + Ubiquinol (R12657, EC 2.1.1.64). Catalysed by 2-polyprenyl-6-hydroxyphenyl methylase / 3-demethylubiquinone-9 3-methyltransferase: ubiG.

## Reaction sequence 53 (genes listed for only part of it)
1. UDP-N-acetyl-alpha-D-glucosamine <=> UDP-3-O-(3-hydroxytetradecanoyl)-N-acetylglucosamine. (3R)-3-Hydroxytetradecanoyl-[acyl-carrier protein] + UDP-N-acetyl-alpha-D-glucosamine <=> Acyl-carrier protein + UDP-3-O-(3-hydroxytetradecanoyl)-N-acetylglucosamine (R04567, EC 2.3.1.129). Catalysed by UDP-N-acetylglucosamine acyltransferase: D1F64_10555.
2. UDP-3-O-(3-hydroxytetradecanoyl)-N-acetylglucosamine <=> UDP-3-O-(3-hydroxytetradecanoyl)-D-glucosamine. UDP-3-O-(3-hydroxytetradecanoyl)-N-acetylglucosamine + H2O <=> UDP-3-O-(3-hydroxytetradecanoyl)-D-glucosamine + Acetate (R04587, EC 3.5.1.108). Catalysed by UDP-3-O-[3-hydroxymyristoyl] N-acetylglucosamine deacetylase: D1F64_16495.
3. UDP-3-O-(3-hydroxytetradecanoyl)-D-glucosamine <=> UDP-2,3-bis(3-hydroxytetradecanoyl)glucosamine. UDP-3-O-(3-hydroxytetradecanoyl)-D-glucosamine + (3R)-3-Hydroxytetradecanoyl-[acyl-carrier protein] <=> UDP-2,3-bis(3-hydroxytetradecanoyl)glucosamine + Acyl-carrier protein (R04550, EC 2.3.1.191). Catalysed by UDP-3-O-[3-hydroxymyristoyl] glucosamine N-acyltransferase: lpxD (D1F64_10545).
4. UDP-2,3-bis(3-hydroxytetradecanoyl)glucosamine <=> Lipid X. UDP-2,3-bis(3-hydroxytetradecanoyl)glucosamine + H2O <=> UMP + Lipid X (R04549, EC 3.6.1.54). Catalysed by UDP-2,3-diacylglucosamine hydrolase: D1F64_10560.
5. UDP-2,3-bis(3-hydroxytetradecanoyl)glucosamine + Lipid X <=> Lipid A disaccharide. UDP-2,3-bis(3-hydroxytetradecanoyl)glucosamine + Lipid X <=> UDP + Lipid A disaccharide (R04606, EC 2.4.1.182). Catalysed by lipid-A-disaccharide synthase: lpxB (D1F64_10565).
6. Lipid A disaccharide <=> 2,3,2'3'-Tetrakis(3-hydroxytetradecanoyl)-D-glucosaminyl-1,6-beta-D-glucosamine 1,4'-bisphosphate. Reaction R04657. No gene is listed for this step.
7. 2,3,2'3'-Tetrakis(3-hydroxytetradecanoyl)-D-glucosaminyl-1,6-beta-D-glucosamine 1,4'-bisphosphate <=> 3-Deoxy-D-manno-octulosonyl-lipid IV(A). Reaction R04658. No gene is listed for this step.
8. 3-Deoxy-D-manno-octulosonyl-lipid IV(A) <=> KDO2-lipid IVA. Reaction R05074. No gene is listed for this step.
9. KDO2-lipid IVA <=> Lauroyl-KDO2-lipid IV(A). Dodecanoyl-[acyl-carrier protein] + KDO2-lipid IVA <=> Lauroyl-KDO2-lipid IV(A) + Acyl-carrier protein (R05146, EC 2.3.1.241). Catalysed by Kdo2-lipid IVA lauroyltransferase/acyltransferase: D1F64_00945, D1F64_11590.
10. Lauroyl-KDO2-lipid IV(A) <=> KDO2-lipid A. Reaction R05075. No gene is listed for this step.

## Reaction sequence 54 (genes listed for only part of it)
1. D-Glyceraldehyde 3-phosphate + Pyruvate <=> 1-Deoxy-D-xylulose 5-phosphate. Reaction R05636. No gene is listed for this step.
2. 1-Deoxy-D-xylulose 5-phosphate <=> 2-C-Methyl-D-erythritol 4-phosphate. Reaction R05688. No gene is listed for this step.
3. 2-C-Methyl-D-erythritol 4-phosphate <=> 4-(Cytidine 5'-diphospho)-2-C-methyl-D-erythritol. 2-C-Methyl-D-erythritol 4-phosphate + CTP <=> 4-(Cytidine 5'-diphospho)-2-C-methyl-D-erythritol + Diphosphate (R05633, EC 2.7.7.60). Catalysed by 2-C-methyl-D-erythritol 4-phosphate cytidylyltransferase / 2-C-methyl-D-erythritol 2,4-cyclodiphosphate synthase: D1F64_12025.
4. 4-(Cytidine 5'-diphospho)-2-C-methyl-D-erythritol <=> 2-Phospho-4-(cytidine 5'-diphospho)-2-C-methyl-D-erythritol. 4-(Cytidine 5'-diphospho)-2-C-methyl-D-erythritol + ATP <=> 2-Phospho-4-(cytidine 5'-diphospho)-2-C-methyl-D-erythritol + ADP (R05634, EC 2.7.1.148). Catalysed by 4-diphosphocytidyl-2-C-methyl-D-erythritol kinase: D1F64_15265.
5. 2-Phospho-4-(cytidine 5'-diphospho)-2-C-methyl-D-erythritol <=> 2-C-Methyl-D-erythritol 2,4-cyclodiphosphate. 2-Phospho-4-(cytidine 5'-diphospho)-2-C-methyl-D-erythritol <=> 2-C-Methyl-D-erythritol 2,4-cyclodiphosphate + CMP (R05637, EC 4.6.1.12). Catalysed by 2-C-methyl-D-erythritol 4-phosphate cytidylyltransferase / 2-C-methyl-D-erythritol 2,4-cyclodiphosphate synthase: D1F64_12025.
6. 2-C-Methyl-D-erythritol 2,4-cyclodiphosphate <=> 1-Hydroxy-2-methyl-2-butenyl 4-diphosphate. 2-C-Methyl-D-erythritol 2,4-cyclodiphosphate + 2 Reduced ferredoxin <=> 1-Hydroxy-2-methyl-2-butenyl 4-diphosphate + H2O + 2 Oxidized ferredoxin (R08689, EC 1.17.7.1). Catalysed by (E)-4-hydroxy-3-methylbut-2-enyl-diphosphate synthase: D1F64_22655. Alternatively: 1-Hydroxy-2-methyl-2-butenyl 4-diphosphate + H2O + Oxidized flavodoxin <=> 2-C-Methyl-D-erythritol 2,4-cyclodiphosphate + Reduced flavodoxin (R10859, EC 1.17.7.3). Catalysed by (E)-4-hydroxy-3-methylbut-2-enyl-diphosphate synthase: D1F64_22655.
7. 1-Hydroxy-2-methyl-2-butenyl 4-diphosphate <=> Isopentenyl diphosphate. 1-Hydroxy-2-methyl-2-butenyl 4-diphosphate + 2 Reduced ferredoxin + 2 H+ <=> Isopentenyl diphosphate + 2 Oxidized ferredoxin + H2O (R05884, EC 1.17.7.4). Catalysed by 4-hydroxy-3-methylbut-2-en-1-yl diphosphate reductase: D1F64_04860.
8. Isopentenyl diphosphate <=> Dimethylallyl diphosphate. Reaction R01123. No gene is listed for this step.

## Reaction sequence 55
1. UDP <=> dUDP. Reaction R02018 (D1F64_11135), as in step 7 of reaction sequence 43.
2. dUDP <=> dUTP. Reaction R02331 (D1F64_11780), as in step 8 of reaction sequence 43.
3. dUTP <=> dUMP. dUTP + H2O <=> dUMP + Diphosphate (R02100, EC 3.6.1.23). Catalysed by dUTP diphosphatase: D1F64_01220.
4. dUMP <=> dTMP. dUMP + 5,10-Methylenetetrahydrofolate <=> Dihydrofolate + dTMP (R02101, EC 2.1.1.45). Catalysed by thymidylate synthase: D1F64_16340.
5. dTMP <=> dTDP. ATP + dTMP <=> ADP + dTDP (R02094, EC 2.7.4.9). Catalysed by dTMP kinase: D1F64_12130.
6. dTDP <=> dTTP. ATP + dTDP <=> ADP + dTTP (R02093, EC 2.7.4.6). Catalysed by nucleoside-diphosphate kinase: D1F64_11780.

## Reaction sequence 56
1. L-Tyrosine <=> 3-(4-Hydroxyphenyl)pyruvate. L-Tyrosine + 2-Oxoglutarate <=> 3-(4-Hydroxyphenyl)pyruvate + L-Glutamate (R00734, EC 2.6.1.1, 2.6.1.9). Catalysed by aspartate aminotransferase: D1F64_21180; histidinol-phosphate aminotransferase: D1F64_00715.
2. 3-(4-Hydroxyphenyl)pyruvate <=> Homogentisate. 3-(4-Hydroxyphenyl)pyruvate + Oxygen <=> Homogentisate + CO2 (R02521, EC 1.13.11.27). Catalysed by 4-hydroxyphenylpyruvate dioxygenase: hppD (D1F64_20555).
3. Homogentisate <=> 4-Maleylacetoacetate. Homogentisate + Oxygen <=> 4-Maleylacetoacetate (R02519, EC 1.13.11.5). Catalysed by homogentisate 1,2-dioxygenase: D1F64_13070.
4. 4-Maleylacetoacetate <=> 4-Fumarylacetoacetate (R03181, EC 5.2.1.2). Catalysed by maleylacetoacetate isomerase: maiA (D1F64_09930).
5. 4-Fumarylacetoacetate <=> Acetoacetate + Fumarate. Acetoacetate + Fumarate <=> 4-Fumarylacetoacetate + H2O (R01364, EC 3.7.1.2). Catalysed by fumarylacetoacetate (FAA) hydrolase: D1F64_09940.

## Reaction sequence 57 (genes listed for only part of it)
1. Betaine <=> N,N-Dimethylglycine. Betaine + NADH + H+ + Oxygen <=> N,N-Dimethylglycine + NAD+ + Formaldehyde + H2O (R13016, EC 1.14.13.251). Catalysed by glycine betaine monooxygenase A: D1F64_22065; glycine betaine monooxygenase B: D1F64_22060.
2. N,N-Dimethylglycine <=> Sarcosine. Reaction R01564 or R01565 or R13028. No gene is listed for this step.
3. Sarcosine <=> Glycine. Sarcosine + H2O + Oxygen <=> Glycine + Formaldehyde + Hydrogen peroxide (R00610, EC 1.5.3.1). Catalysed by sarcosine oxidase, subunit alpha: D1F64_22075; sarcosine oxidase, subunit beta: D1F64_22085; sarcosine oxidase, subunit delta: D1F64_22080; sarcosine oxidase, subunit gamma: D1F64_22070. Alternatively: Sarcosine + Tetrahydrofolate + Oxygen <=> Glycine + 5,10-Methylenetetrahydrofolate + Hydrogen peroxide (R12967, EC 1.5.3.24). Catalysed by sarcosine oxidase, subunit alpha: D1F64_22075; sarcosine oxidase, subunit beta: D1F64_22085; sarcosine oxidase, subunit delta: D1F64_22080; sarcosine oxidase, subunit gamma: D1F64_22070.
4. Glycine <=> L-Serine. Reaction R00945 (D1F64_09555), as in step 1 of reaction sequence 19.
5. L-Serine <=> Pyruvate. L-Serine <=> Pyruvate + Ammonia (R00220, EC 4.3.1.17, 4.3.1.19). Catalysed by L-serine dehydratase: D1F64_13710; threonine dehydratase: D1F64_09500, eutB (D1F64_10795), D1F64_15975.

## Reaction sequence 58 (genes listed for only part of it)
1. Chorismate <=> Anthranilate. Reaction R00985 or R00986. No gene is listed for this step.
2. Anthranilate <=> N-(5-Phospho-D-ribosyl)anthranilate. N-(5-Phospho-D-ribosyl)anthranilate + Diphosphate <=> Anthranilate + 5-Phospho-alpha-D-ribose 1-diphosphate (R01073, EC 2.4.2.18). Catalysed by anthranilate phosphoribosyltransferase: trpD (D1F64_10615).
3. N-(5-Phospho-D-ribosyl)anthranilate <=> 1-(2-Carboxyphenylamino)-1-deoxy-D-ribulose 5-phosphate (R03509, EC 5.3.1.24). Catalysed by phosphoribosylanthranilate isomerase: D1F64_01075.
4. 1-(2-Carboxyphenylamino)-1-deoxy-D-ribulose 5-phosphate <=> Indoleglycerol phosphate. 1-(2-Carboxyphenylamino)-1-deoxy-D-ribulose 5-phosphate <=> Indoleglycerol phosphate + CO2 + H2O (R03508, EC 4.1.1.48). Catalysed by indole-3-glycerol phosphate synthase: trpC (D1F64_10610).
5. Indoleglycerol phosphate <=> L-Tryptophan. L-Serine + Indoleglycerol phosphate <=> L-Tryptophan + D-Glyceraldehyde 3-phosphate + H2O (R02722, EC 4.2.1.20). Catalysed by tryptophan synthase alpha chain: D1F64_01055; tryptophan synthase beta chain: trpB (D1F64_01070).

## Reaction sequence 59 (genes listed for only part of it)
1. UMP <=> UDP. Reaction R00158. No gene is listed for this step.
2. UDP <=> UTP. ATP + UDP <=> ADP + UTP (R00156, EC 2.7.4.6). Catalysed by nucleoside-diphosphate kinase: D1F64_11780.
3. UTP <=> CTP. ATP + UTP + Ammonia <=> ADP + Orthophosphate + CTP (R00571, EC 6.3.4.2). Catalysed by CTP synthase: D1F64_10635. Alternatively: ATP + UTP + L-Glutamine + H2O <=> ADP + Orthophosphate + CTP + L-Glutamate (R00573, EC 6.3.4.2). Catalysed by CTP synthase: D1F64_10635.
4. CTP <=> CDP. ATP + CDP <=> ADP + CTP (R00570, EC 2.7.4.6). Catalysed by nucleoside-diphosphate kinase: D1F64_11780.

## Reaction sequence 60 (genes listed for only part of it)
1. D-Erythrose 4-phosphate <=> 4-Phospho-D-erythronate. Reaction R01825. No gene is listed for this step.
2. 4-Phospho-D-erythronate <=> 2-Oxo-3-hydroxy-4-phosphobutanoate. Reaction R04210. No gene is listed for this step.
3. 2-Oxo-3-hydroxy-4-phosphobutanoate <=> O-Phospho-4-hydroxy-L-threonine. Reaction R05085. No gene is listed for this step.
4. O-Phospho-4-hydroxy-L-threonine <=> 2-Amino-3-oxo-4-phosphonooxybutyrate. O-Phospho-4-hydroxy-L-threonine + NAD+ <=> 2-Amino-3-oxo-4-phosphonooxybutyrate + NADH + H+ (R05681, EC 1.1.1.262). Catalysed by 4-hydroxythreonine-4-phosphate dehydrogenase: pdxA (D1F64_11710).
5. 2-Amino-3-oxo-4-phosphonooxybutyrate <=> 3-Amino-2-oxopropyl phosphate. 2-Amino-3-oxo-4-phosphonooxybutyrate <=> 3-Amino-2-oxopropyl phosphate + CO2 (R07406, EC 1.1.1.262). Catalysed by 4-hydroxythreonine-4-phosphate dehydrogenase: pdxA.
6. 3-Amino-2-oxopropyl phosphate <=> Pyridoxine phosphate. 3-Amino-2-oxopropyl phosphate + 1-Deoxy-D-xylulose 5-phosphate <=> Pyridoxine phosphate + Orthophosphate + 2 H2O (R05838, EC 2.6.99.2). Catalysed by pyridoxine 5-phosphate synthase: D1F64_09450.
7. Pyridoxine phosphate <=> Pyridoxal phosphate. Pyridoxine phosphate + Oxygen <=> Hydrogen peroxide + Pyridoxal phosphate (R00278, EC 1.4.3.5). Catalysed by pyridoxamine 5'-phosphate oxidase: pdxH (D1F64_05495).

## Reaction sequence 61
1. Sulfate <=> Adenylyl sulfate. ATP + Sulfate <=> Diphosphate + Adenylyl sulfate (R00529, EC 2.7.7.4). Catalysed by bifunctional enzyme CysN/CysC: cysN (D1F64_22395); sulfate adenylyltransferase subunit 2: cysD (D1F64_22390).
2. Adenylyl sulfate <=> 3'-Phosphoadenylyl sulfate. ATP + Adenylyl sulfate <=> ADP + 3'-Phosphoadenylyl sulfate (R00509, EC 2.7.1.25). Catalysed by bifunctional enzyme CysN/CysC: cysN.
3. 3'-Phosphoadenylyl sulfate <=> Sulfite. Thioredoxin + 3'-Phosphoadenylyl sulfate <=> Thioredoxin disulfide + Sulfite + Adenosine 3',5'-bisphosphate (R02021, EC 1.8.4.8). Catalysed by phosphoadenosine phosphosulfate reductase: D1F64_03595.
4. Sulfite <=> Hydrogen sulfide. Hydrogen sulfide + 3 NADP+ + 3 H2O <=> Sulfite + 3 NADPH + 3 H+ (R00858, EC 1.8.1.2). Catalysed by sulfite reductase (NADPH) hemoprotein beta-component: D1F64_03590.

## Reaction sequence 62 (genes listed for only part of it)
1. Nitrate <=> Nitrite. Reaction R00798 (D1F64_21785), as in step 1 of reaction sequence 27.
2. Nitrite <=> Nitric oxide. Nitric oxide + H2O + Ferricytochrome c <=> Nitrite + Ferrocytochrome c + H+ (R00783, EC 1.7.2.1). Catalysed by nitrite reductase (NO-forming): nirK (D1F64_18275). Alternatively: Nitric oxide + H2O + Oxidized azurin <=> Nitrite + Reduced azurin + H+ (R00785, EC 1.7.2.1). Catalysed by nitrite reductase (NO-forming): nirK.
3. Nitric oxide <=> Nitrous oxide. Reaction R00294. No gene is listed for this step.
4. Nitrous oxide <=> Nitrogen. Nitrogen + 2 Ferricytochrome c + H2O <=> Nitrous oxide + 2 Ferrocytochrome c + 2 H+ (R02804, EC 1.7.2.4). Catalysed by nitrous-oxide reductase: nosZ (D1F64_17035).

## Reaction sequence 63 (genes listed for only part of it)
1. D-Galactonate <=> 2-Dehydro-3-deoxy-D-galactonate. Reaction R03033. No gene is listed for this step.
2. 2-Dehydro-3-deoxy-D-galactonate <=> 2-Dehydro-3-deoxy-6-phospho-D-galactonate. ATP + 2-Dehydro-3-deoxy-D-galactonate <=> ADP + 2-Dehydro-3-deoxy-6-phospho-D-galactonate (R03387, EC 2.7.1.58). Catalysed by 2-dehydro-3-deoxygalactonokinase: D1F64_06265.
3. 2-Dehydro-3-deoxy-6-phospho-D-galactonate <=> D-Glyceraldehyde 3-phosphate. 2-Dehydro-3-deoxy-6-phospho-D-galactonate <=> Pyruvate + D-Glyceraldehyde 3-phosphate (R01064, EC 4.1.2.21). Catalysed by 2-dehydro-3-deoxyphosphogalactonate aldolase: D1F64_06260.
4. D-Glyceraldehyde 3-phosphate <=> 3-Phospho-D-glyceroyl phosphate. Reaction R01061 (gap), as in step 3 of reaction sequence 35.
5. 3-Phospho-D-glyceroyl phosphate <=> 3-Phospho-D-glycerate. Reaction R01512 (D1F64_19655), as in step 2 of reaction sequence 35.

## Reaction sequence 64 (genes listed for only part of it)
1. D-Glucose 1-phosphate <=> CDP-glucose. CTP + D-Glucose 1-phosphate <=> Diphosphate + CDP-glucose (R00956, EC 2.7.7.33). Catalysed by glucose-1-phosphate cytidylyltransferase: rfbF (D1F64_10645).
2. CDP-glucose <=> CDP-4-dehydro-6-deoxy-D-glucose. CDP-glucose <=> CDP-4-dehydro-6-deoxy-D-glucose + H2O (R02426, EC 4.2.1.45). Catalysed by CDP-glucose 4,6-dehydratase: rfbG (D1F64_10650).
3. CDP-4-dehydro-6-deoxy-D-glucose <=> CDP-4-dehydro-3,6-dideoxy-D-glucose. CDP-4-dehydro-3,6-dideoxy-D-glucose + NAD+ + H2O <=> CDP-4-dehydro-6-deoxy-D-glucose + NADH + H+ (R03391, EC 1.17.1.1). Catalysed by CDP-4-dehydro-6-deoxyglucose reductase, E1: D1F64_11920. Alternatively: CDP-4-dehydro-3,6-dideoxy-D-glucose + NADP+ + H2O <=> CDP-4-dehydro-6-deoxy-D-glucose + NADPH + H+ (R03392, EC 1.17.1.1). Catalysed by CDP-4-dehydro-6-deoxyglucose reductase, E1: D1F64_11920.
4. CDP-4-dehydro-3,6-dideoxy-D-glucose <=> CDP-abequose. Reaction R08711. No gene is listed for this step.

## Reaction sequence 65 (genes listed for only part of it)
1. L-Glutamate <=> 4-Aminobutanoate. Reaction R00261. No gene is listed for this step.
2. 4-Aminobutanoate <=> Succinate semialdehyde. 4-Aminobutanoate + Pyruvate <=> Succinate semialdehyde + L-Alanine (R10178, EC 2.6.1.96). Catalysed by 4-aminobutyrate---pyruvate transaminase: D1F64_18625.
3. Succinate semialdehyde <=> Succinate. Succinate semialdehyde + NAD+ + H2O <=> Succinate + NADH + H+ (R00713, EC 1.2.1.16). Catalysed by succinate-semialdehyde dehydrogenase / glutarate-semialdehyde dehydrogenase: D1F64_10200. Alternatively: Succinate semialdehyde + NADP+ + H2O <=> Succinate + NADPH + H+ (R00714, EC 1.2.1.16, 1.2.1.79). Catalysed by succinate-semialdehyde dehydrogenase / glutarate-semialdehyde dehydrogenase: D1F64_10200.

## Reaction sequence 66 (genes listed for only part of it)
1. L-Arginine <=> Agmatine. Reaction R00566. No gene is listed for this step.
2. Agmatine <=> Putrescine. Agmatine + H2O <=> Putrescine + Urea (R01157, EC 3.5.3.11). Catalysed by agmatinase: speB (D1F64_14145), D1F64_16595.
3. New starting compound: S-Adenosyl-L-methionine <=> S-Adenosylmethioninamine. S-Adenosyl-L-methionine + H+ <=> S-Adenosylmethioninamine + CO2 (R00178, EC 4.1.1.50). Catalysed by S-adenosylmethionine decarboxylase: speD (D1F64_11960).
4. S-Adenosylmethioninamine + Putrescine <=> Spermidine. S-Adenosylmethioninamine + Putrescine <=> 5'-Methylthioadenosine + Spermidine (R01920, EC 2.5.1.16). Catalysed by spermidine synthase: D1F64_11965.

## Reaction sequence 67 (genes listed for only part of it)
1. D-Glucuronate <=> D-Fructuronate. Reaction R01482. No gene is listed for this step.
2. D-Fructuronate <=> D-Mannonate. D-Mannonate + NAD+ <=> D-Fructuronate + NADH + H+ (R02454, EC 1.1.1.57). Catalysed by fructuronate reductase: D1F64_06185, D1F64_08340.
3. D-Mannonate <=> 2-Dehydro-3-deoxy-D-gluconate. D-Mannonate <=> 2-Dehydro-3-deoxy-D-gluconate + H2O (R05606, EC 4.2.1.8). Catalysed by mannonate dehydratase: uxuA (D1F64_06190).
4. 2-Dehydro-3-deoxy-D-gluconate <=> 2-Dehydro-3-deoxy-6-phospho-D-gluconate. Reaction R01541. No gene is listed for this step.
5. 2-Dehydro-3-deoxy-6-phospho-D-gluconate <=> Pyruvate + D-Glyceraldehyde 3-phosphate. 2-Dehydro-3-deoxy-6-phospho-D-gluconate <=> D-Glyceraldehyde 3-phosphate + Pyruvate (R05605, EC 4.1.2.14). Catalysed by 2-dehydro-3-deoxyphosphogluconate aldolase / (4S)-4-hydroxy-2-oxoglutarate aldolase: eda (D1F64_05995).

## Reaction sequence 68 (genes listed for only part of it)
1. L-Valine <=> 3-Methyl-2-oxobutanoic acid. Reaction R01214 (D1F64_07360, D1F64_17280, D1F64_19180), as in step 5 of reaction sequence 4.
2. 3-Methyl-2-oxobutanoic acid <=> 2-Dehydropantoate. 5,10-Methylenetetrahydrofolate + 3-Methyl-2-oxobutanoic acid + H2O <=> Tetrahydrofolate + 2-Dehydropantoate (R01226, EC 2.1.2.11). Catalysed by 3-methyl-2-oxobutanoate hydroxymethyltransferase: panB (D1F64_12440).
3. 2-Dehydropantoate <=> (R)-Pantoate. (R)-Pantoate + NADP+ <=> 2-Dehydropantoate + NADPH + H+ (R02472, EC 1.1.1.169). Catalysed by 2-dehydropantoate 2-reductase: D1F64_14535.
4. New starting compound: L-Aspartate <=> beta-Alanine. Reaction R00489. No gene is listed for this step.
5. (R)-Pantoate + beta-Alanine <=> Pantothenate. Reaction R02473. No gene is listed for this step.

## Reaction sequence 69 (genes listed for only part of it)
1. Glycine + Lipoylprotein <=> [Protein]-S8-aminomethyldihydrolipoyllysine + CO2 (R03425, EC 1.4.4.2). Catalysed by glycine cleavage system P protein (glycine dehydrogenase) subunit 1: D1F64_04880; glycine cleavage system P protein (glycine dehydrogenase) subunit 2: D1F64_04885.
2. [Protein]-S8-aminomethyldihydrolipoyllysine + Tetrahydrofolate <=> Dihydrolipoylprotein + 5,10-Methylenetetrahydrofolate + Ammonia. Reaction R04125. No gene is listed for this step.
3. Dihydrolipoylprotein <=> Lipoylprotein. Dihydrolipoylprotein + NAD+ <=> Lipoylprotein + NADH + H+ (R03815, EC 1.8.1.4). Catalysed by dihydrolipoyl dehydrogenase: D1F64_01900.
4. From the substrate of step 2: Glycine + Tetrahydrofolate <=> Ammonia + 5,10-Methylenetetrahydrofolate. Glycine + Tetrahydrofolate + NAD+ <=> 5,10-Methylenetetrahydrofolate + Ammonia + CO2 + NADH + H+ (R01221, EC 1.4.1.27). Catalysed by glycine cleavage system P protein (glycine dehydrogenase) subunit 1: D1F64_04880; glycine cleavage system P protein (glycine dehydrogenase) subunit 2: D1F64_04885; dihydrolipoyl dehydrogenase: D1F64_01900; glycine cleavage system H protein: gcvH (D1F64_04875).

## Reaction sequence 70 (genes listed for only part of it)
1. GMP <=> Guanosine. GMP + H2O <=> Guanosine + Orthophosphate (R01227, EC 3.1.3.5). Catalysed by 5'/3'-nucleotidase: surE; 5'-nucleotidase / UDP-sugar diphosphatase: D1F64_21545.
2. Guanosine <=> Guanine. Guanosine + Orthophosphate <=> Guanine + alpha-D-Ribose 1-phosphate (R02147, EC 2.4.2.1). Catalysed by purine-nucleoside phosphorylase: D1F64_03055; purine-nucleoside/S-methyl-5'-thioadenosine phosphorylase / adenosine deaminase: pgeF.
3. Guanine <=> Xanthine. Reaction R01676. No gene is listed for this step.
4. Xanthine <=> Urate. Reaction R02103 (xdhA, xdhB), as in step 7 of reaction sequence 10.

## Reaction sequence 71 (genes listed for only part of it)
1. Ectoine <=> N(alpha)-Acetyl-L-2,4-diaminobutyrate. Ectoine + H2O <=> N(alpha)-Acetyl-L-2,4-diaminobutyrate (R09800, EC 3.5.4.44). Catalysed by ectoine hydrolase: doeA (D1F64_10805).
2. N(alpha)-Acetyl-L-2,4-diaminobutyrate <=> L-2,4-Diaminobutanoate. Reaction R09801. No gene is listed for this step.
3. L-2,4-Diaminobutanoate <=> L-Aspartate 4-semialdehyde. Reaction R06977 (ectB, D1F64_10750), as in step 3 of reaction sequence 13.
4. L-Aspartate 4-semialdehyde <=> L-Aspartate. L-Aspartate 4-semialdehyde + NAD+ + H2O <=> L-Aspartate + NADH + H+ (R09805, EC 1.2.1.-). Catalysed by aspartate-semialdehyde dehydrogenase: D1F64_10755.

Name of this pathway: Metabolic pathways - Breoghania sp. L-A4
KEGG pathway brn01100
